Methionine and cysteine metabolism in Helicobacter pylori Hp A 27
Subsystem of AGORA2 Helicobacter pylori Hp A 27, a genome-scale metabolic model of Helicobacter pylori Hp A 27, version 2.01. It holds 13 reactions and 13 genes.
Reactions are grouped by the subsystem they have in other AGORA2 strains.

1. 3-Mercaptopyruvate Sulfurtransferase, EC 2.8.1.2
   hydrogen cyanide + 3-mercaptopyruvate => H+ + Pyruvate + thiocyanate  (cytoplasm)
   Genes: DV47_RS09070 or WP_000376782.1 or WP_001155603.1

2. L-methionine-S-oxide reductase, reversible, EC 1.8.4.13, 1.8.4.14
   L-Methionine Sulfoxide + Reduced thioredoxin <=> H2O + L-methionine + Oxidized thioredoxin  (cytoplasm)
   Genes: DV47_RS03685

3. Methionine Adenosyltransferase, EC 2.5.1.6
   ATP + H2O + L-methionine => S-Adenosyl-L-methionine + phosphate + Diphosphate  (cytoplasm)
   Genes: DV47_RS03555

4. S-adenosyl-L-methionine:S-adenosyl-L-methionine 3-amino-3-carboxypropyltransferase
   3 S-Adenosyl-L-methionine <=> 3 5-Methylthioadenosine + 4 H+ + Nicotianamine  (cytoplasm)
   Genes: WP_001887874.1

5. cysteine synthase (Thiosulfate), EC 2.5.1.47
   O-Acetyl-L-serine + Reduced thioredoxin + thiosulfate(2-) <=> Acetate + L-cysteine + H+ + Sulfite + Oxidized thioredoxin  (cytoplasm)
   Genes: WP_001887874.1

6. Cysteine Desulfhydrase, EC 4.4.1.1
   L-cysteine + H2O => Hydrogen sulfide + Ammonium + Pyruvate  (cytoplasm)
   Genes: DV47_RS02980 or WP_001242820.1

7. cysteine synthase, EC 2.5.1.47
   O-Acetyl-L-serine + Hydrogen sulfide => Acetate + L-cysteine + H+  (cytoplasm)
   Genes: 992057.3.59_8.peg

8. 3-Mercaptopyruvate:Cyanide Sulfurtransferase, EC 2.8.1.2
   3-mercaptopyruvate + Sulfite => Pyruvate + thiosulfate(2-)  (cytoplasm)
   Genes: WP_000376782.1 or WP_001155603.1 or DV47_RS09070

9. S-ribosylhomocysteine cleavage enzyme, EC 4.4.1.21
   S-Ribosyl-L-homocysteine => 4,5-dihydroxy-2,3-pentanedione + L-homocysteine  (cytoplasm)
   Genes: DV47_RS02975 or WP_000783594.1

10. Cystathionine Beta-Synthase, EC 4.2.1.22
   L-homocysteine + L-serine => L-cystathionine + H2O  (cytoplasm)
   Genes: 992057.3.59_8.peg

11. Cystathionine G-Lyase, EC 4.4.1.1
   L-cystathionine + H2O => 2-Oxobutanoate + L-cysteine + Ammonium  (cytoplasm)
   Genes: DV47_RS02980

12. Serine acetyltransferase (EC 2.3.1.30)
   Acetyl-CoA + L-serine => O-Acetyl-L-serine + CoA  (cytoplasm)
   Genes: 992057.3.1178_1.peg

13. L-Serine Ammonia-Lyase Ec:4.3.1.17
   L-serine => Ammonium + Pyruvate  (cytoplasm)
   Genes: DV47_RS03240 and DV47_RS03240

Genes: WP_001887874.1, DV47_RS02980, WP_001242820.1, 992057.3.59_8.peg, WP_000376782.1, WP_001155603.1, DV47_RS09070, DV47_RS03555, DV47_RS03685, DV47_RS02975, WP_000783594.1, 992057.3.1178_1.peg, DV47_RS03240